De Novo Triacylglycerol Biosynthesis TG(18:1(9Z)/20:4(8Z,11Z,14Z,17Z)/18:3(9Z,12Z,15Z)) (SMP0022509, PW023384)

Organism: Homo sapiens
Category: Metabolite Pathway / Metabolic

Description:
A triglyceride (TG, triacylglycerol, TAG, or triacylglyceride) is an ester derived from glycerol and three fatty acids. Triglycerides are the main constituents of body fat in humans and other animals, as well as vegetable fat. They are also present in the blood to enable the bidirectional transference of adipose fat and blood glucose from the liver, and are a major component of human skin oils. (Wikipedia) De novo biosynthesis of triglycerides is also known as the phosphatidic acid pathway, and it is mainly associated with the liver and adipose tissue. All membrane-localized enzymes are coloured dark green in the image. First, dihydroxyacetone phosphate (or glycerone phosphate) from glycolysis is used by the cytosolic enzyme glycerol-3-phosphate dehydrogenase [NAD(+)] to synthesize sn-glycerol 3-phosphate. Second, the mitochondrial outer membrane enzyme glycerol-3-phosphate acyltransferase esterifies an acyl-group to the sn-1 position of sn-glycerol 3-phosphate to form 1-acyl-sn-glycerol 3-phosphate (lysophosphatidic acid or LPA). The next three steps are localized to the endoplasmic reticulum membrane. The enzyme 1-acyl-sn-glycerol-3-phosphate acyltransferase converts LPA into phosphatidic acid (1,2-diacyl-sn-glycerol 3-phosphate) by esterifying an acyl-group to the sn-2 position of the glycerol backbone. Next, magnesium-dependent phosphatidate phosphatase catalyzes the conversion of phosphatidic acid into diacylglycerol. Last, the enzyme diacylglycerol O-acyltransferase synthesizes triacylglycerol from diacylglycerol and a fatty acyl-CoA.

Proteins:
Glycerol-3-phosphate acyltransferase 1, mitochondrial (GPAM, Q9HCL2); Glycerol-3-phosphate dehydrogenase [NAD(+)], cytoplasmic (GPD1, P21695); 1-acyl-sn-glycerol-3-phosphate acyltransferase alpha (AGPAT1, Q99943); Diacylglycerol O-acyltransferase 1 (DGAT1, O75907); Phosphatidate phosphatase LPIN1 (LPIN1, Q14693)

Metabolites:
Coenzyme A; DG(18:1(9Z)/20:4(8Z,11Z,14Z,17Z)/0:0); Dihydroxyacetone phosphate; Eicosatetraenoyl-CoA; Glycerol 3-phosphate; Hydrogen Ion; LPA(18:1(9Z)/0:0); NAD; NADH; Oleoyl-CoA; PA(18:1(9Z)/20:4(8Z,11Z,14Z,17Z)); Phosphate; TG(18:1(9Z)/20:4(8Z,11Z,14Z,17Z)/18:3(9Z,12Z,15Z)); Water; alpha-Linolenoyl-CoA

Reactions:
1. NADH + Dihydroxyacetone phosphate + Hydrogen Ion => NAD + Glycerol 3-phosphate; catalyst: Glycerol-3-phosphate dehydrogenase [NAD(+)], cytoplasmic (GPD1)
2. Oleoyl-CoA + Glycerol 3-phosphate => Coenzyme A + LPA(18:1(9Z)/0:0); catalyst: Glycerol-3-phosphate acyltransferase 1, mitochondrial (GPAM)
3. LPA(18:1(9Z)/0:0) + Eicosatetraenoyl-CoA => Coenzyme A + PA(18:1(9Z)/20:4(8Z,11Z,14Z,17Z)); catalyst: 1-acyl-sn-glycerol-3-phosphate acyltransferase alpha (AGPAT1)
4. Water + PA(18:1(9Z)/20:4(8Z,11Z,14Z,17Z)) => DG(18:1(9Z)/20:4(8Z,11Z,14Z,17Z)/0:0) + Phosphate; catalyst: Phosphatidate phosphatase LPIN1 (LPIN1)
5. alpha-Linolenoyl-CoA + DG(18:1(9Z)/20:4(8Z,11Z,14Z,17Z)/0:0) => Coenzyme A + TG(18:1(9Z)/20:4(8Z,11Z,14Z,17Z)/18:3(9Z,12Z,15Z)); catalyst: Diacylglycerol O-acyltransferase 1 (DGAT1)

Linked pathways:
Glycolysis via Dihydroxyacetone phosphate

References:
PMID 18238778, PMID 21873652, PMID 16214399, PMID 8944226, PMID 24549054, PMID 7772607, PMID 14702039, PMID 17974005